A KEGG organism pathway
Organism: Pseudomonas tensinigenes (Prokaryotes > Bacteria > other Gammaproteobacteria > Pseudomonas) (part 1 of 2)
Projected from a reference pathway through KEGG orthologs, so not all of it need apply to this organism.

Reaction sequence 1
1) beta-D-Glucose 6-phosphate <=> D-Glucono-1,5-lactone 6-phosphate. beta-D-Glucose 6-phosphate + NADP+ <=> D-Glucono-1,5-lactone 6-phosphate + NADPH + H+ (R02736, EC 1.1.1.363, 1.1.1.49). Catalysed by glucose-6-phosphate 1-dehydrogenase: zwf (HU718_015910), zwf (HU718_023620). Alternatively: beta-D-Glucose 6-phosphate + NAD+ <=> D-Glucono-1,5-lactone 6-phosphate + NADH + H+ (R10907, EC 1.1.1.363). Catalysed by glucose-6-phosphate 1-dehydrogenase: zwf.
2) D-Glucono-1,5-lactone 6-phosphate <=> 6-Phospho-D-gluconate. D-Glucono-1,5-lactone 6-phosphate + H2O <=> 6-Phospho-D-gluconate (R02035, EC 3.1.1.31). Catalysed by 6-phosphogluconolactonase: pgl (HU718_023615); 6-phosphogluconolactonase: HU718_013125.
3) 6-Phospho-D-gluconate <=> D-Ribulose 5-phosphate. 6-Phospho-D-gluconate + NADP+ <=> D-Ribulose 5-phosphate + CO2 + NADPH + H+ (R01528, EC 1.1.1.44). Catalysed by 6-phosphogluconate dehydrogenase: gnd (HU718_015915). Alternatively: 6-Phospho-D-gluconate + NAD+ <=> D-Ribulose 5-phosphate + CO2 + NADH + H+ (R10221, EC 1.1.1.343). Catalysed by 6-phosphogluconate dehydrogenase: gnd.
4) D-Ribulose 5-phosphate <=> D-Xylulose 5-phosphate (R01529, EC 5.1.3.1). Catalysed by ribulose-phosphate 3-epimerase: rpe (HU718_027630).
5) From the product of step 3: D-Ribulose 5-phosphate <=> D-Ribose 5-phosphate. D-Ribose 5-phosphate <=> D-Ribulose 5-phosphate (R01056, EC 5.3.1.6). Catalysed by ribose 5-phosphate isomerase A: rpiA (HU718_028950).
6) D-Ribose 5-phosphate + D-Xylulose 5-phosphate <=> Sedoheptulose 7-phosphate + D-Glyceraldehyde 3-phosphate. Sedoheptulose 7-phosphate + D-Glyceraldehyde 3-phosphate <=> D-Ribose 5-phosphate + D-Xylulose 5-phosphate (R01641, EC 2.2.1.1). Catalysed by transketolase: HU718_015295, HU718_015300, tkt (HU718_028365).
7) Sedoheptulose 7-phosphate + D-Glyceraldehyde 3-phosphate <=> D-Erythrose 4-phosphate + D-Fructose 6-phosphate (R08575, EC 2.2.1.2). Catalysed by transaldolase: tal (HU718_020650).
8) D-Erythrose 4-phosphate + D-Xylulose 5-phosphate <=> D-Fructose 6-phosphate + D-Glyceraldehyde 3-phosphate. D-Fructose 6-phosphate + D-Glyceraldehyde 3-phosphate <=> D-Erythrose 4-phosphate + D-Xylulose 5-phosphate (R01067, EC 2.2.1.1). Catalysed by transketolase: HU718_015295, HU718_015300, tkt.
9) D-Fructose 6-phosphate <=> alpha-D-Glucose 6-phosphate. alpha-D-Glucose 6-phosphate <=> D-Fructose 6-phosphate (R13199, EC 5.3.1.9). Catalysed by glucose-6-phosphate isomerase: pgi (HU718_025995).
10) alpha-D-Glucose 6-phosphate <=> beta-D-Glucose 6-phosphate (R02739, EC 5.1.3.15, 5.3.1.9). Catalysed by glucose-6-phosphate 1-epimerase: HU718_000545; glucose-6-phosphate isomerase: pgi.

Reaction sequence 2 (genes listed for only part of it)
1) L-Lysine <=> 5-Aminopentanamide. L-Lysine + Oxygen <=> 5-Aminopentanamide + CO2 + H2O (R00449, EC 1.13.12.2). Catalysed by lysine 2-monooxygenase: HU718_027800.
2) 5-Aminopentanamide <=> 5-Aminopentanoate. 5-Aminopentanamide + H2O <=> 5-Aminopentanoate + Ammonia (R02273, EC 3.5.1.30). Catalysed by 5-aminopentanamidase: HU718_027805.
3) 5-Aminopentanoate <=> 5-Oxopentanoate. 5-Aminopentanoate + 2-Oxoglutarate <=> 5-Oxopentanoate + L-Glutamate (R02274, EC 2.6.1.48). Catalysed by 4-aminobutyrate aminotransferase / (S)-3-amino-2-methylpropionate transaminase / 5-aminovalerate transaminase: gabT (HU718_017685); 5-aminovalerate/4-aminobutyrate aminotransferase: gabT (HU718_001930).
4) 5-Oxopentanoate <=> Glutarate. 5-Oxopentanoate + NAD+ + H2O <=> Glutarate + NADH + H+ (R02401, EC 1.2.1.20). Catalysed by succinate-semialdehyde dehydrogenase / glutarate-semialdehyde dehydrogenase: gabD (HU718_001925), HU718_015275, HU718_017700.
5) Glutarate + 2-Oxoglutarate <=> (S)-2-Hydroxyglutarate + Succinate. Reaction R12216. No gene is listed for this step.
6) (S)-2-Hydroxyglutarate <=> 2-Oxoglutarate. Reaction R12217. No gene is listed for this step.
7) From the product of step 4: Glutarate <=> Glutaryl-CoA. Glutarate + Succinyl-CoA <=> Glutaryl-CoA + Succinate (R13035, EC 2.8.3.-). Catalysed by glutaryl-CoA transferase: HU718_001650.
8) Glutaryl-CoA <=> Crotonoyl-CoA. Glutaryl-CoA + Electron-transferring flavoprotein <=> Crotonoyl-CoA + Reduced electron-transferring flavoprotein + CO2 (R02488, EC 1.3.8.6). Catalysed by glutaryl-CoA dehydrogenase: HU718_001645.
9) Crotonoyl-CoA <=> (S)-3-Hydroxybutanoyl-CoA. (S)-3-Hydroxybutanoyl-CoA <=> Crotonoyl-CoA + H2O (R03026, EC 4.2.1.17). Catalysed by enoyl-CoA hydratase: HU718_015670; 3-hydroxyacyl-CoA dehydrogenase / enoyl-CoA hydratase / 3-hydroxybutyryl-CoA epimerase: HU718_009965; 3-hydroxyacyl-CoA dehydrogenase / enoyl-CoA hydratase / 3-hydroxybutyryl-CoA epimerase / enoyl-CoA isomerase: fadB (HU718_020820).
10) (S)-3-Hydroxybutanoyl-CoA <=> Acetoacetyl-CoA. (S)-3-Hydroxybutanoyl-CoA + NAD+ <=> Acetoacetyl-CoA + NADH + H+ (R01975, EC 1.1.1.35). Catalysed by 3-hydroxyacyl-CoA dehydrogenase / enoyl-CoA hydratase / 3-hydroxybutyryl-CoA epimerase: HU718_009965; 3-hydroxyacyl-CoA dehydrogenase / enoyl-CoA hydratase / 3-hydroxybutyryl-CoA epimerase / enoyl-CoA isomerase: fadB.
11) Acetoacetyl-CoA <=> Acetyl-CoA. 2 Acetyl-CoA <=> CoA + Acetoacetyl-CoA (R00238, EC 2.3.1.16, 2.3.1.9). Catalysed by acetyl-CoA C-acetyltransferase: HU718_004335, HU718_009960, HU718_011860, HU718_015680; acetyl-CoA acyltransferase: fadA (HU718_020815), HU718_022035.

Reaction sequence 3
1) Benzoate <=> (1R,6S)-1,6-Dihydroxycyclohexa-2,4-diene-1-carboxylate. Benzoate + NADH + H+ + Oxygen <=> (1R,6S)-1,6-Dihydroxycyclohexa-2,4-diene-1-carboxylate + NAD+ (R05621, EC 1.14.12.10). Catalysed by benzoate/toluate 1,2-dioxygenase subunit alpha: benA (HU718_017535); benzoate/toluate 1,2-dioxygenase subunit beta: benB (HU718_017530); benzoate/toluate 1,2-dioxygenase reductase component: HU718_017525.
2) (1R,6S)-1,6-Dihydroxycyclohexa-2,4-diene-1-carboxylate <=> Catechol. (1R,6S)-1,6-Dihydroxycyclohexa-2,4-diene-1-carboxylate + NAD+ <=> Catechol + NADH + CO2 + H+ (R00813, EC 1.3.1.25). Catalysed by dihydroxycyclohexadiene carboxylate dehydrogenase: HU718_017520.
3) New starting compound: Toluate <=> cis-1,2-Dihydroxy-4-methylcyclohexa-3,5-diene-1-carboxylate. Toluate + Oxygen + NADH + H+ <=> cis-1,2-Dihydroxy-4-methylcyclohexa-3,5-diene-1-carboxylate + NAD+ (R05290, EC 1.14.12.-). Catalysed by benzoate/toluate 1,2-dioxygenase subunit alpha: benA; benzoate/toluate 1,2-dioxygenase subunit beta: benB; benzoate/toluate 1,2-dioxygenase reductase component: HU718_017525.
4) cis-1,2-Dihydroxy-4-methylcyclohexa-3,5-diene-1-carboxylate <=> 4-Methylcatechol. cis-1,2-Dihydroxy-4-methylcyclohexa-3,5-diene-1-carboxylate + NAD+ <=> 4-Methylcatechol + CO2 + NADH + H+ (R05292, EC 1.3.1.67). Catalysed by dihydroxycyclohexadiene carboxylate dehydrogenase: HU718_017520.
5) New starting compound: o-Toluate <=> 1,2-Dihydroxy-6-methylcyclohexa-3,5-dienecarboxylate. o-Toluate + Oxygen + NADH + H+ <=> 1,2-Dihydroxy-6-methylcyclohexa-3,5-dienecarboxylate + NAD+ (R05428, EC 1.14.12.-). Catalysed by benzoate/toluate 1,2-dioxygenase subunit alpha: benA; benzoate/toluate 1,2-dioxygenase subunit beta: benB; benzoate/toluate 1,2-dioxygenase reductase component: HU718_017525.
6) 1,2-Dihydroxy-6-methylcyclohexa-3,5-dienecarboxylate <=> 2,3-Dihydroxytoluene. 1,2-Dihydroxy-6-methylcyclohexa-3,5-dienecarboxylate + NAD+ <=> 2,3-Dihydroxytoluene + NADH + CO2 + H+ (R05314, EC 1.3.1.68). Catalysed by dihydroxycyclohexadiene carboxylate dehydrogenase: HU718_017520.
7) New starting compound: m-Methylbenzoate <=> 1,6-Dihydroxy-5-methylcyclohexa-2,4-dienecarboxylate. m-Methylbenzoate + NADH + Oxygen + H+ <=> 1,6-Dihydroxy-5-methylcyclohexa-2,4-dienecarboxylate + NAD+ (R05665, EC 1.14.12.-). Catalysed by benzoate/toluate 1,2-dioxygenase subunit alpha: benA; benzoate/toluate 1,2-dioxygenase subunit beta: benB; benzoate/toluate 1,2-dioxygenase reductase component: HU718_017525.
8) 1,6-Dihydroxy-5-methylcyclohexa-2,4-dienecarboxylate <=> 2,3-Dihydroxytoluene. 1,6-Dihydroxy-5-methylcyclohexa-2,4-dienecarboxylate + NAD+ <=> 2,3-Dihydroxytoluene + CO2 + NADH + H+ (R05309, EC 1.3.1.-). Catalysed by dihydroxycyclohexadiene carboxylate dehydrogenase: HU718_017520.

Reaction sequence 4
1) Oxaloacetate + Propanoyl-CoA <=> 2-Methylcitrate. 2-Methylcitrate + CoA <=> Propanoyl-CoA + Oxaloacetate + H2O (R00931, EC 2.3.3.5). Catalysed by 2-methylcitrate synthase: prpC (HU718_010100).
2) 2-Methylcitrate <=> 2-Methyl-trans-aconitate. 2-Methylcitrate <=> 2-Methyl-trans-aconitate + H2O (R11263, EC 4.2.1.117). Catalysed by 2-methylcitrate dehydratase (2-methyl-trans-aconitate forming): acnD (HU718_010105).
3) 2-Methyl-trans-aconitate <=> (Z)-But-2-ene-1,2,3-tricarboxylate (R11264, EC 5.3.3.-). Catalysed by 2-methylaconitate isomerase: prpF (HU718_010110).
  Alternative to steps 2-3: 2-Methylcitrate <=> (Z)-But-2-ene-1,2,3-tricarboxylate. 2-Methylcitrate <=> (Z)-But-2-ene-1,2,3-tricarboxylate + H2O (R04424, EC 4.2.1.79). Catalysed by 2-methylcitrate dehydratase: prpD (HU718_010115).
4) (Z)-But-2-ene-1,2,3-tricarboxylate <=> (2S,3R)-3-Hydroxybutane-1,2,3-tricarboxylate. (2S,3R)-3-Hydroxybutane-1,2,3-tricarboxylate <=> (Z)-But-2-ene-1,2,3-tricarboxylate + H2O (R04425, EC 4.2.1.99). Catalysed by aconitate hydratase 2 / 2-methylisocitrate dehydratase: acnB (HU718_012195); aconitate hydratase A / 2-methylisocitrate dehydratase: acnA (HU718_020875).
5) (2S,3R)-3-Hydroxybutane-1,2,3-tricarboxylate <=> Succinate. (2S,3R)-3-Hydroxybutane-1,2,3-tricarboxylate <=> Pyruvate + Succinate (R00409, EC 4.1.3.30). Catalysed by isocitrate/methylisocitrate lyase: aceA (HU718_019235); methylisocitrate lyase: prpB (HU718_010095).
6) Succinate <=> Fumarate. Quinone + Succinate <=> Hydroquinone + Fumarate (R02164, EC 1.3.5.1). Catalysed by succinate dehydrogenase flavoprotein subunit: sdhA (HU718_009290); succinate dehydrogenase iron-sulfur subunit: HU718_009295; succinate dehydrogenase cytochrome b subunit: sdhC (HU718_009280); succinate dehydrogenase membrane anchor subunit: sdhD (HU718_009285).
7) Fumarate <=> (S)-Malate. (S)-Malate <=> Fumarate + H2O (R01082, EC 4.2.1.2). Catalysed by fumarate hydratase, class I: HU718_024100; fumarate hydratase, class II: HU718_005355, HU718_022020.
8) (S)-Malate <=> Oxaloacetate. (S)-Malate + Quinone <=> Oxaloacetate + Hydroquinone (R00361, EC 1.1.5.4). Catalysed by malate dehydrogenase (quinone): mqo (HU718_011995), mqo (HU718_025505).

Reaction sequence 5
1) beta-D-Glucose 6-phosphate <=> D-Glucono-1,5-lactone 6-phosphate. Reaction R02736 (zwf), as in step 1 of reaction sequence 1.
2) D-Glucono-1,5-lactone 6-phosphate <=> 6-Phospho-D-gluconate. Reaction R02035 (pgl, HU718_013125), as in step 2 of reaction sequence 1.
3) 6-Phospho-D-gluconate <=> 2-Dehydro-3-deoxy-6-phospho-D-gluconate. 6-Phospho-D-gluconate <=> 2-Dehydro-3-deoxy-6-phospho-D-gluconate + H2O (R02036, EC 4.2.1.12). Catalysed by phosphogluconate dehydratase: edd (HU718_023680).
4) 2-Dehydro-3-deoxy-6-phospho-D-gluconate <=> D-Glyceraldehyde 3-phosphate + Pyruvate (R05605, EC 4.1.2.14). Catalysed by 2-dehydro-3-deoxyphosphogluconate aldolase / (4S)-4-hydroxy-2-oxoglutarate aldolase: HU718_023610.

Reaction sequence 6
1) Sulfate <=> Adenylyl sulfate. ATP + Sulfate <=> Diphosphate + Adenylyl sulfate (R00529, EC 2.7.7.4). Catalysed by bifunctional enzyme CysN/CysC: cysN (HU718_005510); sulfate adenylyltransferase subunit 2: cysD (HU718_005500).
2) Adenylyl sulfate <=> 3'-Phosphoadenylyl sulfate. ATP + Adenylyl sulfate <=> ADP + 3'-Phosphoadenylyl sulfate (R00509, EC 2.7.1.25). Catalysed by bifunctional enzyme CysN/CysC: cysN.
3) 3'-Phosphoadenylyl sulfate <=> Sulfite. Thioredoxin + 3'-Phosphoadenylyl sulfate <=> Thioredoxin disulfide + Sulfite + Adenosine 3',5'-bisphosphate (R02021, EC 1.8.4.8). Catalysed by phosphoadenosine phosphosulfate reductase: HU718_010060.
4) Sulfite <=> Hydrogen sulfide. Hydrogen sulfide + 3 NADP+ + 3 H2O <=> Sulfite + 3 NADPH + 3 H+ (R00858, EC 1.8.1.2). Catalysed by sulfite reductase (NADPH) flavoprotein alpha-component: HU718_005100; sulfite reductase (NADPH) hemoprotein beta-component: HU718_013705, HU718_016275.

Reaction sequence 7
1) Catechol <=> cis,cis-Muconate. Catechol + Oxygen <=> cis,cis-Muconate (R00817, EC 1.13.11.1). Catalysed by catechol 1,2-dioxygenase: catA (HU718_017505).
2) cis,cis-Muconate <=> (S)-5-Oxo-2,5-dihydrofuran-2-acetate (R06989, EC 5.5.1.1). Catalysed by muconate cycloisomerase: HU718_017515.
3) (S)-5-Oxo-2,5-dihydrofuran-2-acetate <=> 2-Oxo-2,3-dihydrofuran-5-acetate (R06990, EC 5.3.3.4). Catalysed by muconolactone D-isomerase: catC (HU718_017510).
4) 2-Oxo-2,3-dihydrofuran-5-acetate <=> 3-Oxoadipate. 2-Oxo-2,3-dihydrofuran-5-acetate + H2O <=> 3-Oxoadipate (R02991, EC 3.1.1.24). Catalysed by 3-oxoadipate enol-lactonase: pcaD (HU718_007565), HU718_008320.

Reaction sequence 8
1) Nitrate <=> Nitrite. Nitrite + Acceptor + H2O <=> Nitrate + Reduced acceptor (R00798, EC 1.7.99.-). Catalysed by assimilatory nitrate reductase catalytic subunit: HU718_010180.
2) Nitrite <=> Ammonia. Ammonia + 3 NAD+ + 2 H2O <=> Nitrite + 3 NADH + 3 H+ (R00787, EC 1.7.1.4). Catalysed by nitrite reductase [NAD(P)H] small subunit: nirD (HU718_010185); nitrite reductase [NAD(P)H] large subunit: nirB (HU718_010190). Alternatively: Ammonia + 3 NADP+ + 2 H2O <=> Nitrite + 3 NADPH + 3 H+ (R00789, EC 1.7.1.4). Catalysed by nitrite reductase [NAD(P)H] small subunit: nirD; nitrite reductase [NAD(P)H] large subunit: nirB.

Reaction sequence 9 (genes listed for only part of it)
1) CO2 + D-Ribulose 1,5-bisphosphate <=> 3-Phospho-D-glycerate. Reaction R00024. No gene is listed for this step.
2) 3-Phospho-D-glycerate <=> 3-Phospho-D-glyceroyl phosphate. ATP + 3-Phospho-D-glycerate <=> ADP + 3-Phospho-D-glyceroyl phosphate (R01512, EC 2.7.2.3). Catalysed by phosphoglycerate kinase: HU718_028355.
3) 3-Phospho-D-glyceroyl phosphate <=> D-Glyceraldehyde 3-phosphate. D-Glyceraldehyde 3-phosphate + Orthophosphate + NAD+ <=> 3-Phospho-D-glyceroyl phosphate + NADH + H+ (R01061, EC 1.2.1.12). Catalysed by glyceraldehyde 3-phosphate dehydrogenase (phosphorylating): HU718_020745, gap (HU718_023685).
4) D-Glyceraldehyde 3-phosphate <=> Glycerone phosphate (R01015, EC 5.3.1.1). Catalysed by triosephosphate isomerase (TIM): tpiA (HU718_004975).
5) D-Glyceraldehyde 3-phosphate + Glycerone phosphate <=> D-Fructose 1,6-bisphosphate. D-Fructose 1,6-bisphosphate <=> Glycerone phosphate + D-Glyceraldehyde 3-phosphate (R01068, EC 4.1.2.13). Catalysed by fructose-bisphosphate aldolase, class II: fba (HU718_028340).
6) D-Fructose 1,6-bisphosphate <=> D-Fructose 6-phosphate. D-Fructose 1,6-bisphosphate + H2O <=> D-Fructose 6-phosphate + Orthophosphate (R00762, EC 3.1.3.11). Catalysed by fructose-1,6-bisphosphatase I: HU718_002795.
7) D-Fructose 6-phosphate + D-Glyceraldehyde 3-phosphate <=> D-Erythrose 4-phosphate + D-Xylulose 5-phosphate. Reaction R01067 (HU718_015295, HU718_015300, tkt), as in step 8 of reaction sequence 1.
8) D-Erythrose 4-phosphate + Glycerone phosphate <=> Sedoheptulose 1,7-bisphosphate. Sedoheptulose 1,7-bisphosphate <=> Glycerone phosphate + D-Erythrose 4-phosphate (R01829, EC 4.1.2.13). Catalysed by fructose-bisphosphate aldolase, class II: fba.
9) From the product of step 7: D-Erythrose 4-phosphate + D-Fructose 6-phosphate <=> Sedoheptulose 7-phosphate + D-Glyceraldehyde 3-phosphate. Reaction R08575 (tal), as in step 7 of reaction sequence 1.
10) From the product of step 8: Sedoheptulose 1,7-bisphosphate <=> Sedoheptulose 7-phosphate. Reaction R01845. No gene is listed for this step.
11) Sedoheptulose 7-phosphate + D-Glyceraldehyde 3-phosphate <=> D-Ribose 5-phosphate + D-Xylulose 5-phosphate. Reaction R01641 (HU718_015295, HU718_015300, tkt), as in step 6 of reaction sequence 1.
12) D-Ribose 5-phosphate <=> D-Ribulose 5-phosphate. Reaction R01056 (rpiA), as in step 5 of reaction sequence 1.
13) From the product of step 11: D-Xylulose 5-phosphate <=> D-Ribulose 5-phosphate. Reaction R01529 (rpe), as in step 4 of reaction sequence 1.
14) D-Ribulose 5-phosphate <=> D-Ribulose 1,5-bisphosphate. Reaction R01523. No gene is listed for this step.

Reaction sequence 10 (genes listed for only part of it)
1) Acetyl-CoA <=> Pyruvate. Reaction R01196 or R10866. No gene is listed for this step.
2) Pyruvate <=> Phosphoenolpyruvate. ATP + Pyruvate + H2O <=> AMP + Phosphoenolpyruvate + Orthophosphate (R00199, EC 2.7.9.2). Catalysed by pyruvate, water dikinase: ppsA (HU718_010135).
3) Phosphoenolpyruvate <=> Oxaloacetate. Orthophosphate + Oxaloacetate <=> H2O + Phosphoenolpyruvate + CO2 (R00345, EC 4.1.1.31). Catalysed by phosphoenolpyruvate carboxylase: ppc (HU718_006465).
  Alternative to steps 2-3: Pyruvate <=> Oxaloacetate. ATP + Pyruvate + HCO3- <=> ADP + Orthophosphate + Oxaloacetate (R00344, EC 6.4.1.1). Catalysed by pyruvate carboxylase subunit A: HU718_000660; pyruvate carboxylase subunit B: oadA (HU718_000655).
4) Oxaloacetate <=> (S)-Malate. Reaction R00342. No gene is listed for this step.
5) (S)-Malate <=> Fumarate. Reaction R01082 (HU718_024100, HU718_005355, HU718_022020), as in step 7 of reaction sequence 4.
6) Fumarate <=> Succinate. Reaction R02164 (sdhA, HU718_009295, sdhC, sdhD), as in step 6 of reaction sequence 4.
7) Succinate <=> Succinyl-CoA. ATP + Succinate + CoA <=> ADP + Orthophosphate + Succinyl-CoA (R00405, EC 6.2.1.5). Catalysed by succinyl-CoA synthetase alpha subunit: sucD (HU718_009320); succinyl-CoA synthetase beta subunit: sucC (HU718_009315).
8) Succinyl-CoA <=> 2-Oxoglutarate. Reaction R01197. No gene is listed for this step.
9) 2-Oxoglutarate <=> Isocitrate. Isocitrate + NADP+ <=> 2-Oxoglutarate + CO2 + NADPH + H+ (R00267, EC 1.1.1.42). Catalysed by isocitrate dehydrogenase: icd (HU718_019190), HU718_019195.
10) Isocitrate <=> cis-Aconitate. Isocitrate <=> cis-Aconitate + H2O (R01900, EC 4.2.1.3). Catalysed by aconitate hydratase 2 / 2-methylisocitrate dehydratase: acnB; aconitate hydratase A / 2-methylisocitrate dehydratase: acnA.
11) cis-Aconitate <=> Citrate. Citrate <=> cis-Aconitate + H2O (R01325, EC 4.2.1.3). Catalysed by aconitate hydratase 2 / 2-methylisocitrate dehydratase: acnB; aconitate hydratase A / 2-methylisocitrate dehydratase: acnA.
12) Citrate <=> (3S)-Citryl-CoA. Reaction R01322. No gene is listed for this step.
13) (3S)-Citryl-CoA <=> Oxaloacetate + Acetyl-CoA. Reaction R00354. No gene is listed for this step.

Reaction sequence 11 (genes listed for only part of it)
1) L-Lysine <=> D-Lysine (R00460, EC 5.1.1.10). Catalysed by amino-acid racemase: HU718_016295.
2) D-Lysine <=> 6-Amino-2-oxohexanoate. Reaction R13034. No gene is listed for this step.
3) 6-Amino-2-oxohexanoate => Delta1-Piperideine-2-carboxylate. 6-Amino-2-oxohexanoate <=> Delta1-Piperideine-2-carboxylate + H2O (R04175). Non-enzymatic.
4) Delta1-Piperideine-2-carboxylate <=> L-Pipecolate. L-Pipecolate + NADP+ <=> Delta1-Piperideine-2-carboxylate + NADPH + H+ (R02203, EC 1.5.1.21). Catalysed by delta1-piperideine-2-carboxylate reductase: HU718_016015.
5) L-Pipecolate <=> (S)-2,3,4,5-Tetrahydropyridine-2-carboxylate. (S)-2,3,4,5-Tetrahydropyridine-2-carboxylate <=> L-Pipecolate (R08414). Catalysed by L-pipecolate oxidase: HU718_003810.
6) (S)-2,3,4,5-Tetrahydropyridine-2-carboxylate => L-2-Aminoadipate 6-semialdehyde. Reaction R02317. No gene is listed for this step.
7) L-2-Aminoadipate 6-semialdehyde <=> L-2-Aminoadipate (R13037). Catalysed by L-aminoadipate-semialdehyde dehydrogenase: HU718_003805.
8) L-2-Aminoadipate <=> 2-Oxoadipate. Reaction R01939. No gene is listed for this step.
9) 2-Oxoadipate <=> (R)-2-Hydroxyglutarate. 2-Oxoadipate + Oxygen <=> (R)-2-Hydroxyglutarate + CO2 (R13011, EC 1.13.11.93). Catalysed by 2-oxoadipate dioxygenase/decarboxylase: HU718_011765.
10) (R)-2-Hydroxyglutarate <=> 2-Oxoglutarate (R13036, EC 1.1.-.-). Catalysed by (R)-2-hydroxyglutarate dehydrogenase: HU718_012655.
11) 2-Oxoglutarate <=> Succinate. Reaction R12216. No gene is listed for this step.

Reaction sequence 12 (genes listed for only part of it)
1) Glycine <=> L-Serine. 5,10-Methylenetetrahydrofolate + Glycine + H2O <=> Tetrahydrofolate + L-Serine (R00945, EC 2.1.2.1). Catalysed by glycine hydroxymethyltransferase: HU718_008675, HU718_026340, HU718_028085.
2) L-Serine <=> Hydroxypyruvate. Reaction R00588. No gene is listed for this step.
3) Hydroxypyruvate <=> D-Glycerate. D-Glycerate + NAD+ <=> Hydroxypyruvate + NADH + H+ (R01388, EC 1.1.1.29, 1.1.1.81). Catalysed by glycerate dehydrogenase: HU718_025440; glyoxylate/hydroxypyruvate/2-ketogluconate reductase: HU718_005805.
4) D-Glycerate <=> 2-Phospho-D-glycerate. D-Glycerate + ATP <=> 2-Phospho-D-glycerate + ADP (R08572, EC 2.7.1.165). Catalysed by glycerate 2-kinase: HU718_014225; glycerate 2-kinase: HU718_009200.
5) 2-Phospho-D-glycerate <=> Phosphoenolpyruvate. 2-Phospho-D-glycerate <=> Phosphoenolpyruvate + H2O (R00658, EC 4.2.1.11). Catalysed by enolase 1/2/3: eno (HU718_006725).
6) Phosphoenolpyruvate <=> Oxaloacetate. Reaction R00345 (ppc), as in step 3 of reaction sequence 10.
7) Oxaloacetate <=> (S)-Malate. Reaction R00342. No gene is listed for this step.
8) (S)-Malate <=> L-Malyl-CoA. Reaction R01256. No gene is listed for this step.
9) L-Malyl-CoA <=> Glyoxylate. Reaction R00473. No gene is listed for this step.
10) Glyoxylate <=> Glycine. Reaction R00588. No gene is listed for this step.

Reaction sequence 13 (genes listed for only part of it)
1) L-Aspartate <=> 4-Phospho-L-aspartate. ATP + L-Aspartate <=> ADP + 4-Phospho-L-aspartate (R00480, EC 2.7.2.4). Catalysed by aspartate kinase: HU718_023205.
2) 4-Phospho-L-aspartate <=> L-Aspartate 4-semialdehyde. L-Aspartate 4-semialdehyde + Orthophosphate + NADP+ <=> 4-Phospho-L-aspartate + NADPH + H+ (R02291, EC 1.2.1.11). Catalysed by aspartate-semialdehyde dehydrogenase: asd (HU718_010800).
3) L-Aspartate 4-semialdehyde <=> L-2,4-Diaminobutanoate. L-Glutamate + L-Aspartate 4-semialdehyde <=> 2-Oxoglutarate + L-2,4-Diaminobutanoate (R06977, EC 2.6.1.76). Catalysed by diaminobutyrate-2-oxoglutarate transaminase: HU718_021095.
4) L-2,4-Diaminobutanoate <=> N(gamma)-Acetyldiaminobutyrate. Reaction R06978. No gene is listed for this step.
5) N(gamma)-Acetyldiaminobutyrate <=> Ectoine. Reaction R06979. No gene is listed for this step.

Further reactions
  Acetyl-CoA <=> Malonyl-CoA. ATP + Acetyl-CoA + HCO3- <=> ADP + Orthophosphate + Malonyl-CoA (R00742, EC 6.4.1.2). Catalysed by acetyl-CoA carboxylase, biotin carboxylase subunit: accC (HU718_004145); acetyl-CoA carboxylase carboxyl transferase subunit alpha: HU718_006705; acetyl-CoA carboxylase carboxyl transferase subunit beta: accD (HU718_010825); acetyl-CoA carboxylase biotin carboxyl carrier protein: accB (HU718_004150).
  3-Hydroxypropionyl-CoA <=> Propenoyl-CoA. 3-Hydroxypropionyl-CoA <=> Propenoyl-CoA + H2O (R03045, EC 4.2.1.17). Catalysed by enoyl-CoA hydratase: HU718_015670; 3-hydroxyacyl-CoA dehydrogenase / enoyl-CoA hydratase / 3-hydroxybutyryl-CoA epimerase: HU718_009965; 3-hydroxyacyl-CoA dehydrogenase / enoyl-CoA hydratase / 3-hydroxybutyryl-CoA epimerase / enoyl-CoA isomerase: fadB.
  Propenoyl-CoA <=> Propanoyl-CoA. Propanoyl-CoA + NADP+ <=> Propenoyl-CoA + NADPH + H+ (R00919, EC 1.3.1.-). Catalysed by acrylyl-CoA reductase (NADPH): HU718_014080.
  (S)-Methylmalonyl-CoA <=> (R)-Methylmalonyl-CoA. (R)-Methylmalonyl-CoA <=> (S)-Methylmalonyl-CoA (R02765, EC 5.1.99.1). Catalysed by methylmalonyl-CoA/ethylmalonyl-CoA epimerase: HU718_017345.
  2-Hydroxymuconate <=> gamma-Oxalocrotonate (R03966, EC 5.3.2.6). Catalysed by 4-oxalocrotonate tautomerase: HU718_017655.
  2-Hydroxy-5-methyl-cis,cis-muconate <=> 2-Oxo-5-methyl-cis-muconate (R05389, EC 5.3.2.6). Catalysed by 4-oxalocrotonate tautomerase: HU718_017655.
  (R)-3-Hydroxybutanoyl-CoA <=> Crotonoyl-CoA. (R)-3-Hydroxybutanoyl-CoA <=> Crotonoyl-CoA + H2O (R03027, EC 4.2.1.55). Catalysed by 3-hydroxybutyryl-CoA dehydratase: HU718_023585.
  (2S)-Ethylmalonyl-CoA <=> (2R)-Ethylmalonyl-CoA (R09979, EC 5.1.99.1). Catalysed by methylmalonyl-CoA/ethylmalonyl-CoA epimerase: HU718_017345.
  Oxaloacetate + Acetyl-CoA <=> Citrate. Citrate + CoA <=> Acetyl-CoA + H2O + Oxaloacetate (R00351, EC 2.3.3.1, 2.3.3.5). Catalysed by citrate synthase: gltA (HU718_009275); 2-methylcitrate synthase: prpC.
  Isocitrate <=> Oxalosuccinate. Isocitrate + NADP+ <=> Oxalosuccinate + NADPH + H+ (R01899, EC 1.1.1.42). Catalysed by isocitrate dehydrogenase: icd, HU718_019195.
  Oxalosuccinate <=> 2-Oxoglutarate. Oxalosuccinate <=> 2-Oxoglutarate + CO2 (R00268, EC 1.1.1.42). Catalysed by isocitrate dehydrogenase: icd, HU718_019195.
  2-Oxoglutarate <=> L-Glutamate. L-Glutamate + NADP+ + H2O <=> 2-Oxoglutarate + Ammonia + NADPH + H+ (R00248, EC 1.4.1.13, 1.4.1.4). Catalysed by glutamate dehydrogenase (NADP+): gdhA (HU718_026325); glutamate synthase (NADPH) large chain: gltB (HU718_003090); glutamate synthase (NADPH) small chain: HU718_003095.
  5-Carboxy-2-pentenoyl-CoA <=> (3S)-3-Hydroxyadipyl-CoA. 5-Carboxy-2-pentenoyl-CoA + H2O <=> (3S)-3-Hydroxyadipyl-CoA (R06942, EC 4.2.1.17). Catalysed by enoyl-CoA hydratase: HU718_015670; 3-hydroxyacyl-CoA dehydrogenase / enoyl-CoA hydratase / 3-hydroxybutyryl-CoA epimerase: HU718_009965; 3-hydroxyacyl-CoA dehydrogenase / enoyl-CoA hydratase / 3-hydroxybutyryl-CoA epimerase / enoyl-CoA isomerase: fadB.
  (3S)-3-Hydroxyadipyl-CoA <=> 3-Oxoadipyl-CoA. (3S)-3-Hydroxyadipyl-CoA + NAD+ <=> 3-Oxoadipyl-CoA + NADH + H+ (R06941, EC 1.1.1.35). Catalysed by 3-hydroxyacyl-CoA dehydrogenase / enoyl-CoA hydratase / 3-hydroxybutyryl-CoA epimerase: HU718_009965; 3-hydroxyacyl-CoA dehydrogenase / enoyl-CoA hydratase / 3-hydroxybutyryl-CoA epimerase / enoyl-CoA isomerase: fadB.
  3-Oxoadipyl-CoA <=> Succinyl-CoA. Succinyl-CoA + Acetyl-CoA <=> CoA + 3-Oxoadipyl-CoA (R00829, EC 2.3.1.16, 2.3.1.174). Catalysed by acetyl-CoA acyltransferase: fadA, HU718_022035; 3-oxoadipyl-CoA thiolase: pcaF (HU718_007540).
  Acetyl phosphate <=> Acetyl-CoA. Acetyl-CoA + Orthophosphate <=> CoA + Acetyl phosphate (R00230, EC 2.3.1.8). Catalysed by phosphate acetyltransferase: pta (HU718_005520).
  Acetate <=> Acetyl-CoA. ATP + Acetate + CoA <=> AMP + Diphosphate + Acetyl-CoA (R00235, EC 6.2.1.1). Catalysed by acetyl-CoA synthetase: HU718_015690, acs (HU718_023295), acs (HU718_026000).
  10-Formyltetrahydrofolate <=> 5,10-Methenyltetrahydrofolate. 5,10-Methenyltetrahydrofolate + H2O <=> 10-Formyltetrahydrofolate + H+ (R01655, EC 3.5.4.9). Catalysed by methylenetetrahydrofolate dehydrogenase (NADP+) / methenyltetrahydrofolate cyclohydrolase: folD (HU718_019765).
  5,10-Methenyltetrahydrofolate <=> 5,10-Methylenetetrahydrofolate. 5,10-Methylenetetrahydrofolate + NADP+ <=> 5,10-Methenyltetrahydrofolate + NADPH (R01220, EC 1.5.1.5). Catalysed by methylenetetrahydrofolate dehydrogenase (NADP+) / methenyltetrahydrofolate cyclohydrolase: folD.
  5,10-Methylenetetrahydrofolate <=> 5-Methyltetrahydrofolate. 5-Methyltetrahydrofolate + NAD+ <=> 5,10-Methylenetetrahydrofolate + NADH + H+ (R07168, EC 1.5.1.54). Catalysed by methylenetetrahydrofolate reductase (NADH): metF (HU718_028435).
  5-Aminopentanal <=> 5-Aminopentanoate. 5-Aminopentanal + NAD+ + H2O <=> 5-Aminopentanoate + NADH + H+ (R12215, EC 1.2.1.19). Catalysed by aminobutyraldehyde dehydrogenase: HU718_006340, HU718_006365.
  Nicotinate <=> 6-Hydroxynicotinate. Nicotinate + H2O + 2 Ferricytochrome <=> 6-Hydroxynicotinate + 2 Ferrocytochrome + 2 H+ (R09473, EC 1.17.2.1). Catalysed by nicotinate dehydrogenase subunit A: HU718_015445; nicotinate dehydrogenase subunit B: HU718_015440.
  D-Galactonate <=> 2-Dehydro-3-deoxy-D-galactonate. D-Galactonate <=> 2-Dehydro-3-deoxy-D-galactonate + H2O (R03033, EC 4.2.1.6). Catalysed by galactonate dehydratase: dgoD (HU718_022175).
  5-Carboxymethyl-2-hydroxymuconate <=> 5-Carboxy-2-oxohept-3-enedioate (R04379, EC 5.3.3.10). Catalysed by 5-carboxymethyl-2-hydroxymuconate isomerase: HU718_008085, HU718_011215.
  2-Dehydro-3-deoxy-D-gluconate <=> 2-Dehydro-3-deoxy-6-phospho-D-gluconate. ATP + 2-Dehydro-3-deoxy-D-gluconate <=> ADP + 2-Dehydro-3-deoxy-6-phospho-D-gluconate (R01541, EC 2.7.1.45). Catalysed by 2-dehydro-3-deoxygluconokinase: HU718_013835.
  3-Oxopropanoate <=> Acetyl-CoA. 3-Oxopropanoate + CoA + NAD+ <=> Acetyl-CoA + CO2 + NADH + H+ (R00705, EC 1.2.1.18, 1.2.1.27). Catalysed by malonate-semialdehyde dehydrogenase (acetylating) / methylmalonate-semialdehyde dehydrogenase: HU718_004485, HU718_004540.
  3-Oxopropanoate <=> Acetyl-CoA. 3-Oxopropanoate + CoA + NADP+ <=> Acetyl-CoA + CO2 + NADPH + H+ (R00706, EC 1.2.1.18). Catalysed by malonate-semialdehyde dehydrogenase (acetylating) / methylmalonate-semialdehyde dehydrogenase: HU718_004485, HU718_004540.
  Oxaloacetate <=> Phosphoenolpyruvate. ATP + Oxaloacetate <=> ADP + Phosphoenolpyruvate + CO2 (R00341, EC 4.1.1.49). Catalysed by phosphoenolpyruvate carboxykinase (ATP): HU718_002350.
  (S)-Malate <=> Pyruvate + CO2. (S)-Malate + NADP+ <=> Pyruvate + CO2 + NADPH + H+ (R00216, EC 1.1.1.40). Catalysed by malate dehydrogenase (oxaloacetate-decarboxylating)(NADP+): HU718_003040.
  3-(Methylthio)propanoyl-CoA <=> 3-(Methylthio)acryloyl-CoA. 3-(Methylthio)propanoyl-CoA + Acceptor <=> 3-(Methylthio)acryloyl-CoA + Reduced acceptor (R11130, EC 1.3.99.41). Catalysed by 3-(methylsulfanyl)propanoyl-CoA dehydrogenase: HU718_027865, HU718_027870, HU718_027880.
  Acetaldehyde <=> Acetate. Acetaldehyde + NAD+ + H2O <=> Acetate + NADH + H+ (R00710, EC 1.2.1.3). Catalysed by aldehyde dehydrogenase (NAD+): HU718_015140, HU718_017755; alcohol / (R,R)-butanediol / aldehyde dehydrogenase: HU718_012335.
  Acetaldehyde <=> Acetate. Acetaldehyde + NADP+ + H2O <=> Acetate + NADPH + H+ (R00711, EC 1.2.1.-). Catalysed by aldehyde dehydrogenase: HU718_026925.
  Glycolate <=> Glyoxylate. Glycolate + NADP+ <=> Glyoxylate + NADPH + H+ (R00465, EC 1.1.1.79). Catalysed by glyoxylate/hydroxypyruvate/2-ketogluconate reductase: HU718_005805.
  Glycolate <=> Glyoxylate. Glycolate + Oxygen <=> Glyoxylate + Hydrogen peroxide (R00475, EC 1.1.3.15). Catalysed by glycolate dehydrogenase FAD-linked subunit: glcD (HU718_011780); glycolate dehydrogenase FAD-binding subunit: glcE (HU718_011775); glycolate dehydrogenase iron-sulfur subunit: glcF (HU718_011770).
  Glycolate <=> Glyoxylate. Glycolate + Acceptor <=> Glyoxylate + Reduced acceptor (R00476, EC 1.1.99.14). Catalysed by glycolate dehydrogenase FAD-linked subunit: glcD; glycolate dehydrogenase FAD-binding subunit: glcE; glycolate dehydrogenase iron-sulfur subunit: glcF.
  Glycolate <=> Glyoxylate. Glycolate + NAD+ <=> Glyoxylate + NADH + H+ (R00717, EC 1.1.1.29). Catalysed by glycerate dehydrogenase: HU718_025440.
  Succinate <=> Succinyl-CoA. Succinyl-CoA + Acetate <=> Acetyl-CoA + Succinate (R10343, EC 2.8.3.18). Catalysed by succinyl-CoA:acetate CoA-transferase: HU718_001620.
  Fumarate + Acetoacetate <=> 4-Fumarylacetoacetate. Acetoacetate + Fumarate <=> 4-Fumarylacetoacetate + H2O (R01364, EC 3.7.1.2). Catalysed by fumarylacetoacetase: fahA (HU718_005680).
  (S)-Malate <=> Glyoxylate. (S)-Malate + CoA <=> Acetyl-CoA + H2O + Glyoxylate (R00472, EC 2.3.3.9). Catalysed by malate synthase: HU718_027945.
  Pyruvate <=> Phosphoenolpyruvate. ATP + Pyruvate <=> ADP + Phosphoenolpyruvate (R00200, EC 2.7.1.40). Catalysed by pyruvate kinase: pyk (HU718_009195), pyk (HU718_024075).
  Phosphonoacetaldehyde <=> Acetaldehyde. Phosphonoacetaldehyde + H2O <=> Acetaldehyde + Orthophosphate (R00747, EC 3.11.1.1). Catalysed by phosphonoacetaldehyde hydrolase: HU718_012950, HU718_019670.
  Pyruvate <=> Acetyl-CoA. Pyruvate + CoA + NAD+ <=> Acetyl-CoA + CO2 + NADH + H+ (R00209, EC 1.2.1.104). Catalysed by pyruvate dehydrogenase E1 component: aceE (HU718_003345), mdeB (HU718_017260); dihydrolipoyl dehydrogenase: lpdA (HU718_000815), lpdA (HU718_009310), lpdA (HU718_018695); pyruvate dehydrogenase E2 component (dihydrolipoyllysine-residue acetyltransferase): aceF (HU718_003340).
  Succinate semialdehyde <=> Succinate. Succinate semialdehyde + NAD+ + H2O <=> Succinate + NADH + H+ (R00713, EC 1.2.1.16, 1.2.1.24). Catalysed by succinate-semialdehyde dehydrogenase / glutarate-semialdehyde dehydrogenase: gabD, HU718_015275, HU718_017700; succinate-semialdehyde dehydrogenase: HU718_012690.
  Succinate semialdehyde <=> Succinate. Succinate semialdehyde + NADP+ + H2O <=> Succinate + NADPH + H+ (R00714, EC 1.2.1.16, 1.2.1.79). Catalysed by succinate-semialdehyde dehydrogenase / glutarate-semialdehyde dehydrogenase: gabD, HU718_015275, HU718_017700; succinate-semialdehyde dehydrogenase: HU718_012690.
  4-Methylcatechol <=> 3-Methyl-cis,cis-hexadienedioate. 4-Methylcatechol + Oxygen <=> 3-Methyl-cis,cis-hexadienedioate (R05299, EC 1.13.11.1). Catalysed by catechol 1,2-dioxygenase: catA.
  3-Methyl-cis,cis-hexadienedioate <=> 3-Methylmuconolactone (R09229, EC 5.5.1.1). Catalysed by muconate cycloisomerase: HU718_017515.
  L-Glutamate <=> L-Glutamine. 2 L-Glutamate + NADP+ <=> L-Glutamine + 2-Oxoglutarate + NADPH + H+ (R00114, EC 1.4.1.13). Catalysed by glutamate synthase (NADPH) large chain: gltB; glutamate synthase (NADPH) small chain: HU718_003095.
  L-Glutamate <=> 2-Oxoglutarate. L-Glutamate + NAD+ + H2O <=> 2-Oxoglutarate + Ammonia + NADH + H+ (R00243, EC 1.4.1.2). Catalysed by glutamate dehydrogenase: HU718_013215.
  2-Oxoglutarate <=> Succinyl-CoA. 2-Oxoglutarate + CoA + NAD+ <=> Succinyl-CoA + CO2 + NADH + H+ (R08549, EC 1.2.1.105). Catalysed by 2-oxoglutarate dehydrogenase E1 component: HU718_009300; dihydrolipoyl dehydrogenase: lpdA; 2-oxoglutarate dehydrogenase E2 component (dihydrolipoamide succinyltransferase): odhB (HU718_009305).
  4-Aminobutanoate <=> Succinate semialdehyde. 4-Aminobutanoate + 2-Oxoglutarate <=> Succinate semialdehyde + L-Glutamate (R01648, EC 2.6.1.19). Catalysed by 4-aminobutyrate aminotransferase / (S)-3-amino-2-methylpropionate transaminase / 5-aminovalerate transaminase: gabT; 5-aminovalerate/4-aminobutyrate aminotransferase: gabT.
  L-Glutamate <=> L-Glutamyl-tRNA(Glu). tRNA(Glu) + L-Glutamate + ATP <=> L-Glutamyl-tRNA(Glu) + Diphosphate + AMP (R05578, EC 6.1.1.17). Catalysed by glutamyl-tRNA synthetase: gltX (HU718_010705).
  L-Glutamyl-tRNA(Glu) <=> (S)-4-Amino-5-oxopentanoate. L-Glutamyl-tRNA(Glu) + NADPH + H+ <=> (S)-4-Amino-5-oxopentanoate + tRNA(Glu) + NADP+ (R04109, EC 1.2.1.70). Catalysed by glutamyl-tRNA reductase: hemA (HU718_025630).
  (S)-4-Amino-5-oxopentanoate <=> 5-Aminolevulinate. 5-Aminolevulinate <=> (S)-4-Amino-5-oxopentanoate (R02272, EC 5.4.3.8). Catalysed by glutamate-1-semialdehyde 2,1-aminomutase: HU718_017445, hemL (HU718_026715).
  5-Aminolevulinate <=> Porphobilinogen. 2 5-Aminolevulinate <=> Porphobilinogen + 2 H2O (R00036, EC 4.2.1.24). Catalysed by porphobilinogen synthase: hemB (HU718_020120), hemB (HU718_029320).
  Porphobilinogen <=> Hydroxymethylbilane. 4 Porphobilinogen + H2O <=> Hydroxymethylbilane + 4 Ammonia (R00084, EC 2.5.1.61). Catalysed by hydroxymethylbilane synthase: hemC (HU718_029425).

The pathway described above: Microbial metabolism in diverse environments - Pseudomonas tensinigenes
KEGG pathway ptz01120
Class: Pathway map
